Path2Models BMID000000142712: Valine, leucine and isoleucine biosynthesis
Organism: Chlamydia trachomatis A/363
7 reactions and 2 genes.
The model assigns no subsystems; reactions are grouped by the KEGG pathway of their KEGG reaction, so a group may be only a fragment of its pathway. Arrows are two-way because the pipeline did not curate directions.

1. L-Valine:pyruvate aminotransferase, EC 2.6.1.66
   3-methyl-2-oxobutanoate + L-alanine zwitterion <-> L-valine zwitterion + pyruvate  (intracellular)
   Genes: A363_00835
   KEGG R01215

2. L-Valine:NAD+ oxidoreductase(deaminating), EC 1.4.1.23, 1.4.1.9
   H(+) + NADH(2-) + NH4(+) + 3-methyl-2-oxobutanoate <-> L-valine zwitterion + H2O + NAD(+)  (intracellular)
   Genes: A363_00835
   KEGG R01434

3. L-leucine:NAD+ oxidoreductase (deaminating), EC 1.4.1.9
   H(+) + NADH(2-) + NH4(+) + 4-methyl-2-oxopentanoate <-> L-leucine zwitterion + H2O + NAD(+)  (intracellular)
   Genes: A363_00835 or MetaCyc_GJU4_822_MONOMER
   KEGG R01088

4. L-Leucine:2-oxoglutarate aminotransferase, EC 2.6.1.42, 2.6.1.6, 2.6.1.67
   4-methyl-2-oxopentanoate + L-glutamate <-> L-leucine zwitterion + 2-oxoglutarate  (intracellular)
   Genes: A363_00835
   KEGG R01090

5. L-Valine:2-oxoglutarate aminotransferase, EC 2.6.1.42, 2.6.1.6
   3-methyl-2-oxobutanoate + L-glutamate <-> L-valine zwitterion + 2-oxoglutarate  (intracellular)
   Genes: A363_00835
   KEGG R01214

6. L-Isoleucine:2-oxoglutarate aminotransferase, EC 2.6.1.42, 2.6.1.67
   2-oxoglutarate + L-isoleucine zwitterion <-> (S)-3-methyl-2-oxovalerate + L-glutamate  (intracellular)
   Genes: A363_00835
   KEGG R02199

7. L-Isoleucine:NAD+ oxidoreductase(deaminating), EC 1.4.1.9
   H2O + L-isoleucine zwitterion + NAD(+) <-> H(+) + NADH(2-) + NH4(+) + (S)-3-methyl-2-oxovalerate  (intracellular)
   Genes: A363_00835
   KEGG R02196